A KEGG organism pathway
Organism: Bacillus subtilis PY79 (Prokaryotes > Bacteria > Bacilli > Bacillus)
The steps and any description are KEGG's general ones. This genome's genes are matched to them by orthology.

Reaction sequence 1:
Step 1: Phosphatidate => CDP-diacylglycerol. CTP + Phosphatidate <=> Diphosphate + CDP-diacylglycerol (R01799, EC 2.7.7.41). Catalysed by phosphatidate cytidylyltransferase: U712_08685.
Step 2: CDP-diacylglycerol => Phosphatidylserine. CDP-diacylglycerol + L-Serine <=> CMP + Phosphatidylserine (R01800, EC 2.7.8.8). Catalysed by CDP-diacylglycerol---serine O-phosphatidyltransferase: U712_01155.
Step 3: Phosphatidylserine => Phosphatidylethanolamine. Phosphatidylserine <=> Phosphatidylethanolamine + CO2 (R02055, EC 4.1.1.65). Catalysed by phosphatidylserine decarboxylase: U712_01165.

Further reactions:
1,2-Diacyl-sn-glycerol => Phosphatidate. ATP + 1,2-Diacyl-sn-glycerol <=> ADP + Phosphatidate (R02240, EC 2.7.1.107). Catalysed by diacylglycerol kinase (ATP): U712_03400.
sn-Glycero-3-phosphocholine => sn-Glycerol 3-phosphate + Choline. sn-Glycero-3-phosphocholine + H2O <=> Choline + sn-Glycerol 3-phosphate (R01030, EC 3.1.4.46). Catalysed by glycerophosphoryl diester phosphodiesterase: U712_01080, U712_04895, U712_11785.
sn-Glycerol 3-phosphate <=> Glycerone phosphate. sn-Glycerol 3-phosphate + NAD+ <=> Glycerone phosphate + NADH + H+ (R00842, EC 1.1.1.94). Catalysed by glycerol-3-phosphate dehydrogenase (NAD(P)+): U712_11070.
1-Acyl-sn-glycerol 3-phosphate => Phosphatidate. Phosphatidate + CoA <=> 1-Acyl-sn-glycerol 3-phosphate + Acyl-CoA (R02241, EC 2.3.1.51). Catalysed by 1-acyl-sn-glycerol-3-phosphate acyltransferase: U712_04855.
Glycerone phosphate => sn-Glycerol 1-phosphate. sn-Glycerol 1-phosphate + NAD+ <=> Glycerone phosphate + NADH + H+ (R05679, EC 1.1.1.261). Catalysed by glycerol-1-phosphate dehydrogenase [NAD(P)+]: U712_14225.
sn-Glycerol 1-phosphate => Heptaprenylglyceryl phosphate. sn-Glycerol 1-phosphate + all-trans-Heptaprenyl diphosphate <=> Heptaprenylglyceryl phosphate + Diphosphate (R12699, EC 2.5.1.-). Catalysed by heptaprenylglyceryl phosphate synthase: U712_03340.
Heptaprenylglycerol => Diacetylheptaprenylglycerol. Heptaprenylglycerol + 2 Acetyl-CoA <=> Diacetylheptaprenylglycerol + 2 CoA (R12701, EC 2.3.1.-). Catalysed by heptaprenylglycerol acetyltransferase: U712_17505.
Glycerone phosphate => sn-Glycerol 1-phosphate. sn-Glycerol 1-phosphate + NADP+ <=> Glycerone phosphate + NADPH + H+ (R05680, EC 1.1.1.261). Catalysed by glycerol-1-phosphate dehydrogenase [NAD(P)+]: U712_14225.
sn-Glycerol 3-phosphate <=> Glycerone phosphate. sn-Glycerol 3-phosphate + NADP+ <=> Glycerone phosphate + NADPH + H+ (R00844, EC 1.1.1.94). Catalysed by glycerol-3-phosphate dehydrogenase (NAD(P)+): U712_11070.
sn-Glycerol 3-phosphate <=> Glycerone phosphate. sn-Glycerol 3-phosphate + FAD <=> Glycerone phosphate + FADH2 (R00848, EC 1.1.5.3). Catalysed by glycerol-3-phosphate dehydrogenase: U712_04735.
sn-Glycerol 3-phosphate => CDP-glycerol. CTP + sn-Glycerol 3-phosphate <=> Diphosphate + CDP-glycerol (R00856, EC 2.7.7.39). Catalysed by glycerol-3-phosphate cytidylyltransferase: U712_17940.
sn-Glycerol 3-phosphate => 1-Acyl-sn-glycerol 3-phosphate. Acyl phosphate + sn-Glycerol 3-phosphate <=> 1-Acyl-sn-glycerol 3-phosphate + Orthophosphate (R12241, EC 2.3.1.275). Catalysed by acyl phosphate:glycerol-3-phosphate acyltransferase: U712_09510.
sn-Glycero-3-phosphoethanolamine => Ethanolamine + sn-Glycerol 3-phosphate. sn-Glycero-3-phosphoethanolamine + H2O <=> Ethanolamine + sn-Glycerol 3-phosphate (R01470, EC 3.1.4.46). Catalysed by glycerophosphoryl diester phosphodiesterase: U712_01080, U712_04895, U712_11785.
CDP-diacylglycerol => Phosphatidylglycerophosphate. CDP-diacylglycerol + sn-Glycerol 3-phosphate <=> CMP + Phosphatidylglycerophosphate (R01801, EC 2.7.8.5). Catalysed by CDP-diacylglycerol---glycerol-3-phosphate 3-phosphatidyltransferase: U712_08870.
Phosphatidylglycerol => Cardiolipin. 2 Phosphatidylglycerol <=> Cardiolipin + Glycerol (R07390, EC 2.7.8.-). Catalysed by cardiolipin synthase A/B: U712_18395, U712_18740, U712_18765.

Other genes on the map:
U712_15155: Phospholipase ytpA [K01048; EC 3.1.1.5]

Compounds on the reference map, across all species:
Acyl-CoA; L-Serine; Acetaldehyde; sn-Glycerol 3-phosphate; Glycerone phosphate; Choline; Phosphatidylcholine; Ethanolamine; CDP-diacylglycerol; CDP-choline; Phosphatidylglycerol; Ethanolamine phosphate; Phosphatidylethanolamine; Phosphatidate; CDP-glycerol; CDP-ethanolamine; Choline phosphate; sn-Glycerol 1-phosphate; 1,2-Diacyl-sn-glycerol; sn-Glycero-3-phosphocholine; 1-Acyl-sn-glycerol 3-phosphate; 1-Phosphatidyl-D-myo-inositol; N-Methylethanolamine phosphate; sn-Glycero-3-phosphoethanolamine; Phosphatidyl-N-methylethanolamine; Acetylcholine; Phosphatidylserine; Acylglycerone phosphate; 1-Acylglycerophosphoinositol; L-Serine-phosphoethanolamine; Phosphatidylglycerophosphate; 2-Acyl-sn-glycerol 3-phosphate; 1-Acyl-sn-glycero-3-phosphocholine; 2-Acyl-sn-glycero-3-phosphocholine; Phosphatidyl-N-dimethylethanolamine; 1-Acyl-sn-glycero-3-phosphoethanolamine; 3-(O-Geranylgeranyl)-sn-glycerol 1-phosphate; 2,3-Bis-(O-geranylgeranyl)-sn-glycerol 1-phosphate; 2-Acyl-sn-glycero-3-phosphoethanolamine; 2-Acyl-sn-glycero-3-phosphoserine; Aminoacyl-phosphatidylglycerol; Cardiolipin; Triethanolamine; Diethanolamine; Phosphodimethylethanolamine; CDP-2,3-bis-(O-geranylgeranyl)-sn-glycerol; 1-Acyl-sn-glycero-3-phosphoserine; 1-Acyl-sn-glycero-3-phosphoglycerol; Monolysocardiolipin; Diacylglycerylhomoserine; Diacylglyceryl-N,N,N-trimethylhomoserine; 2,3-Bis-(O-geranylgeranyl)-sn-glycero-1-phospho-L-serine; 2,3-Bis-(O-phytanyl)-sn-glycerol 1-phosphate; Heptaprenylglyceryl phosphate; Heptaprenylglycerol; Diacetylheptaprenylglycerol

The pathway described above: Glycerophospholipid metabolism - Bacillus subtilis PY79
KEGG pathway bsp00564
Class: Metabolism > Lipid metabolism

Modules complete in this genome:
Phosphatidylethanolamine (PE) biosynthesis, PA => PS => PE (M00093)

Related pathways:
Glycolysis / Gluconeogenesis; Glycine, serine and threonine metabolism; Glycerolipid metabolism; Inositol phosphate metabolism; Pyruvate metabolism
